Pathway: Biotin metabolism - Kosakonia sp. SMBL-WEM22
KEGG pathway kob00780
Organism: Kosakonia sp. SMBL-WEM22 (Prokaryotes > Bacteria > Enterobacteria > Kosakonia)
The steps and any description are KEGG's general ones. This genome's genes are matched to them by orthology.
Class: Metabolism > Metabolism of cofactors and vitamins

## Pimeloyl-ACP biosynthesis, BioC-BioH pathway, malonyl-ACP => pimeloyl-ACP (module M00572, complete in this genome)
1) Malonyl-[acyl-carrier protein] => Malonyl-[acp] methyl ester. S-Adenosyl-L-methionine + Malonyl-[acyl-carrier protein] <=> S-Adenosyl-L-homocysteine + Malonyl-[acp] methyl ester (R09543, EC 2.1.1.197). Catalysed by malonyl-CoA O-methyltransferase: bioC (HF650_07565).
2) Malonyl-[acp] methyl ester => 3-Ketoglutaryl-[acp] methyl ester. Malonyl-[acp] methyl ester + Malonyl-[acyl-carrier protein] <=> 3-Ketoglutaryl-[acp] methyl ester + CO2 + Acyl-carrier protein (R10115, EC 2.3.1.179, 2.3.1.41). Catalysed by 3-oxoacyl-[acyl-carrier-protein] synthase I: fabB (HF650_16365); 3-oxoacyl-[acyl-carrier-protein] synthase II: fabF (HF650_04775), fabF (HF650_09390), HF650_23505.
3) 3-Ketoglutaryl-[acp] methyl ester => 3-Hydroxyglutaryl-[acp] methyl ester. 3-Ketoglutaryl-[acp] methyl ester + NADPH + H+ <=> 3-Hydroxyglutaryl-[acp] methyl ester + NADP+ (R10116, EC 1.1.1.100). Catalysed by 3-oxoacyl-[acyl-carrier protein] reductase: fabG (HF650_09380), fabG (HF650_23495), HF650_08880.
4) 3-Hydroxyglutaryl-[acp] methyl ester => Enoylglutaryl-[acp] methyl ester. 3-Hydroxyglutaryl-[acp] methyl ester <=> Enoylglutaryl-[acp] methyl ester + H2O (R10117, EC 4.2.1.59). Catalysed by 3-hydroxyacyl-[acyl-carrier-protein] dehydratase: fabZ (HF650_04640).
5) Enoylglutaryl-[acp] methyl ester => Glutaryl-[acp] methyl ester. Enoylglutaryl-[acp] methyl ester + NADPH + H+ <=> Glutaryl-[acp] methyl ester + NADP+ (R10118, EC 1.3.1.10). Catalysed by enoyl-[acyl-carrier protein] reductase I: fabI (HF650_12115).
6) Glutaryl-[acp] methyl ester => 3-Ketopimeloyl-[acp] methyl ester. Glutaryl-[acp] methyl ester + Malonyl-[acyl-carrier protein] <=> 3-Ketopimeloyl-[acp] methyl ester + CO2 + Acyl-carrier protein (R10119, EC 2.3.1.179, 2.3.1.41). Catalysed by 3-oxoacyl-[acyl-carrier-protein] synthase I: fabB; 3-oxoacyl-[acyl-carrier-protein] synthase II: fabF, HF650_23505.
7) 3-Ketopimeloyl-[acp] methyl ester => 3-Hydroxypimeloyl-[acp] methyl ester. 3-Ketopimeloyl-[acp] methyl ester + NADPH + H+ <=> 3-Hydroxypimeloyl-[acp] methyl ester + NADP+ (R10120, EC 1.1.1.100). Catalysed by 3-oxoacyl-[acyl-carrier protein] reductase: fabG, HF650_08880.
8) 3-Hydroxypimeloyl-[acp] methyl ester => Enoylpimeloyl-[acp] methyl ester. 3-Hydroxypimeloyl-[acp] methyl ester <=> Enoylpimeloyl-[acp] methyl ester + H2O (R10121, EC 4.2.1.59). Catalysed by 3-hydroxyacyl-[acyl-carrier-protein] dehydratase: fabZ.
9) Enoylpimeloyl-[acp] methyl ester => Pimeloyl-[acyl-carrier protein] methyl ester. Enoylpimeloyl-[acp] methyl ester + NADPH + H+ <=> Pimeloyl-[acyl-carrier protein] methyl ester + NADP+ (R10122, EC 1.3.1.10). Catalysed by enoyl-[acyl-carrier protein] reductase I: fabI.
10) Pimeloyl-[acyl-carrier protein] methyl ester => Pimeloyl-[acyl-carrier protein]. Pimeloyl-[acyl-carrier protein] methyl ester + H2O <=> Pimeloyl-[acyl-carrier protein] + Methanol (R09725, EC 3.1.1.85). Catalysed by pimeloyl-[acyl-carrier protein] methyl ester esterase: bioH (HF650_22100).

## Biotin biosynthesis, pimeloyl-ACP/CoA => biotin (module M00123, complete in this genome)
1) Pimeloyl-[acyl-carrier protein] => 8-Amino-7-oxononanoate. Pimeloyl-[acyl-carrier protein] + L-Alanine <=> 8-Amino-7-oxononanoate + Acyl-carrier protein + CO2 (R10124, EC 2.3.1.47). Catalysed by 8-amino-7-oxononanoate synthase: bioF (HF650_07560).
2) New starting compound: Pimeloyl-CoA => 8-Amino-7-oxononanoate. Pimeloyl-CoA + L-Alanine <=> 8-Amino-7-oxononanoate + CoA + CO2 (R03210, EC 2.3.1.47). Catalysed by 8-amino-7-oxononanoate synthase: bioF.
3) 8-Amino-7-oxononanoate => 7,8-Diaminononanoate. S-Adenosyl-L-methionine + 8-Amino-7-oxononanoate <=> S-Adenosyl-4-methylthio-2-oxobutanoate + 7,8-Diaminononanoate (R03231, EC 2.6.1.62). Catalysed by adenosylmethionine---8-amino-7-oxononanoate aminotransferase: bioA (HF650_07550).
4) 7,8-Diaminononanoate => Dethiobiotin. ATP + 7,8-Diaminononanoate + CO2 <=> ADP + Orthophosphate + Dethiobiotin (R03182, EC 6.3.3.3). Catalysed by dethiobiotin synthetase: bioD (HF650_07570), bioD (HF650_10860).
5) Dethiobiotin => Biotin. Dethiobiotin + Sulfur donor + 2 S-Adenosyl-L-methionine + 2 e- + 2 H+ <=> Biotin + 2 L-Methionine + 2 5'-Deoxyadenosine (R01078, EC 2.8.1.6). Catalysed by biotin synthase: bioB (HF650_07555).

## Further reactions
  8-Amino-7-(carboxyamino)nonanoate => Dethiobiotin. 8-Amino-7-(carboxyamino)nonanoate + ATP <=> Dethiobiotin + ADP + Orthophosphate (R12934, EC 6.3.3.3). Catalysed by dethiobiotin synthetase: bioD.
  Biotin => Biotinyl-5'-AMP. ATP + Biotin <=> Diphosphate + Biotinyl-5'-AMP (R01074, EC 6.3.4.15). Catalysed by BirA family transcriptional regulator, biotin operon repressor / biotin---[acetyl-CoA-carboxylase] ligase: birA (HF650_23105).
  Biotinyl-5'-AMP => Holo-[carboxylase]. Biotinyl-5'-AMP + Apo-[carboxylase] <=> AMP + Holo-[carboxylase] (R05145, EC 6.3.4.15). Catalysed by BirA family transcriptional regulator, biotin operon repressor / biotin---[acetyl-CoA-carboxylase] ligase: birA.
  Biotin sulfoxide => Biotin. Biotin sulfoxide + NADPH + H+ <=> Biotin + NADP+ + H2O (R10127, EC 1.-.-.-). Catalysed by biotin/methionine sulfoxide reductase: HF650_00940.

## Modules complete in this genome
  Biotin biosynthesis, pimeloyl-ACP/CoA => biotin (M00123)
  Pimeloyl-ACP biosynthesis, BioC-BioH pathway, malonyl-ACP => pimeloyl-ACP (M00572)
